One subsystem of EMBL GEMs Mycoplasma bovoculi M165 69, a genome-scale metabolic model of Mycoplasma bovoculi M165 69: 24 reactions and 1 gene.
The model file names no subsystems; reactions are grouped by the subsystem or pathway that their identifiers have in BiGG, VMH, KEGG or MetaCyc, so a group may be only a fragment of its pathway.

1. Acetaldehyde reversible transport
   Acetaldehyde [extracellular space] ⇌ Acetaldehyde [cytosol]
   Genes: none (spontaneous)

2. L alanine reversible transport via proton symport
   L-Alanine [extracellular space] + H+ [extracellular space] ⇌ L-Alanine [cytosol] + H+ [cytosol]

3. ARGtiDF
   L-Arginine [extracellular space] ⇌ L-Arginine [cytosol]

4. Butyrate transport via proton symport, reversible
   Butyrate (n-C4:0) [extracellular space] + H+ [extracellular space] ⇌ Butyrate (n-C4:0) [cytosol] + H+ [cytosol]

5. Benzoate transport (diffusion)
   Benzoate [extracellular space] ⇌ Benzoate [cytosol]
   Genes: none (spontaneous)

6. CO2 transporter via diffusion
   CO2 [extracellular space] ⇌ CO2 [cytosol]
   Genes: none (spontaneous)

7. Deoxyinosine transport in via proton symport
   Deoxyinosine [extracellular space] + H+ [extracellular space] → Deoxyinosine [cytosol] + H+ [cytosol]

8. Fumarate transport via proton symport (3 H)
   Fumarate [extracellular space] + 3 H+ [extracellular space] → Fumarate [cytosol] + 3 H+ [cytosol]

9. Glyceraldehyde facilitated diffusion
   D-Glyceraldehyde [extracellular space] ⇌ D-Glyceraldehyde [cytosol]

10. Glycolate transport via proton symport, reversible
   Glycolate [extracellular space] + H+ [extracellular space] ⇌ Glycolate [cytosol] + H+ [cytosol]

11. Guanine transport
   Guanine [extracellular space] ⇌ Guanine [cytosol]

12. H2O transport via diffusion
   H2O [extracellular space] ⇌ H2O [cytosol]
   Genes: none (spontaneous)

13. H2St
   Hydrogen sulfide [extracellular space] ⇌ Hydrogen sulfide [cytosol]
   Genes: none (spontaneous)

14. L lactate reversible transport via proton symport
   H+ [extracellular space] + L-Lactate [extracellular space] ⇌ H+ [cytosol] + L-Lactate [cytosol]

15. LYStiDF
   L-Lysine [extracellular space] ⇌ L-Lysine [cytosol]

16. Malate transport via proton symport (2 H)
   2 H+ [extracellular space] + L-Malate [extracellular space] → 2 H+ [cytosol] + L-Malate [cytosol]

17. Ammonia reversible transport
   Ammonium [extracellular space] ⇌ Ammonium [cytosol]
   Genes: none (spontaneous)

18. NMN permease
   NMN [extracellular space] → NMN [cytosol]

19. NMN transport via NMN glycohydrolase, EC 3.2.2.14
   H2O [cytosol] + NMN [extracellular space] → H+ [cytosol] + Nicotinamide [cytosol] + Alpha-D-Ribose 5-phosphate [cytosol]

20. O2 transport  diffusion
   O2 [extracellular space] ⇌ O2 [cytosol]
   Genes: none (spontaneous)

21. Putrescine/ornithine antiporter
   Ornithine [cytosol] + Putrescine [extracellular space] ⇌ Putrescine [cytosol] + Ornithine [extracellular space]
   Genes: WP_022935656.1

22. Thiamine transport in via proton symport
   H+ [extracellular space] + Thiamin [extracellular space] → H+ [cytosol] + Thiamin [cytosol]

23. Uracil transport via facilated diffusion
   Uracil [extracellular space] ⇌ Uracil [cytosol]

24. Xanthine reversible transport
   Xanthine [extracellular space] ⇌ Xanthine [cytosol]

Subsystem: Transport, extracellular